Propanoate metabolism in an organism or community that the file does not name
Subsystem of iCTH775 (maranasgroup/iCTH669), a genome-scale metabolic model of an organism or community that the file does not name. It holds 5 reactions and 12 genes.
The model file names no subsystems; reactions are grouped by the subsystem or pathway that their identifiers have in BiGG, VMH, KEGG or MetaCyc, so a group may be only a fragment of its pathway.

1. Propionyladenylate:CoA propionyltransferase, EC 6.2.1.1, 6.2.1.17
   CoA_c + Propionyladenylate ⇌ AMP_c + H plus c + Propionyl CoA c  (cytosol)
   Genes: CLO1313_RS08515_CDS_1 [CLO1313_RS08515]

2. Propionyl-CoA carboxylase, EC 6.4.1.3
   ATP_c + CO2_c + H2O_c + Propionyl CoA c → ADP_c + 2 H plus c + D methylmalonyl CoA c + Phosphate_c  (cytosol)
   Genes: CLO1313_RS07700_CDS_1 [CLO1313_RS07700]

3. 2 HydroxybutyrateNAD oxidoreductase, EC 1.1.1.27
   2 Hydroxybutyrate c + NAD_c → 2 Oxobutyrate c + H plus c + NADH_c  (cytosol)
   Genes: CLO1313_RS05890_CDS_1 [CLO1313_RS05890] or CLO1313_RS09495_CDS_1 [CLO1313_RS09495]

4. 2-oxobutanoate:ferredoxin 2-oxidoreductase (CoA-propanoylating), EC 1.2.7.1, 1.2.7.2
   2 Oxobutyrate c + CoA_c + 2 Oxidizedferredoxin_c → CO2_c + 2 Reducedferredoxin_c + H plus c + Propionyl CoA c  (cytosol)
   Genes: CLO1313_RS00125_CDS_1 [CLO1313_RS00125] or CLO1313_RS01945_CDS_1 [CLO1313_RS01945] or CLO1313_RS00130_CDS_1 [CLO1313_RS00130] or CLO1313_RS01950_CDS_1 [CLO1313_RS01950] or CLO1313_RS00120_CDS_1 [CLO1313_RS00120] or CLO1313_RS00115_CDS_1 [CLO1313_RS00115] or (CLO1313_RS01940_CDS_1 [CLO1313_RS01940] and CLO1313_RS01935_CDS_1 [CLO1313_RS01935])

5. propane-1,2-diol hydro-lyase, EC 4.2.1.28
   R 1 2 Propanediol c → H2O_c + Propanal_c  (cytosol)